One subsystem of Path2Models BMID000000142505, a genome-scale metabolic model of Brachyspira pilosicoli WesB: 9 reactions and 5 genes.
The model assigns no subsystems; reactions are grouped by the KEGG pathway of their KEGG reaction, so a group may be only a fragment of its pathway. Arrows are two-way because the pipeline did not curate directions.

1. ATP:FMN adenylyltransferase, EC 2.7.7.2
   H(+) + ATP + flavin mononucleotide <=> diphosphate(3-) + FAD  (intracellular)
   Genes: WESB_0455

2. GTP 7,8-8,9-dihydrolase (diphosphate-forming), EC 3.5.4.25
   3 H2O + GTP <=> 2 H(+) + diphosphate(3-) + formate + 2,5-diamino-4-hydroxy-6-(5-phosphonatoribosylamino)pyrimidine(3-)  (intracellular)
   Genes: WESB_0234

3. 2,5-Diamino-6-hydroxy-4-(5-phosphoribosylamino)-pyrimidine 2-aminohydrolase, EC 3.5.4.26
   H(+) + H2O + 2,5-diamino-4-hydroxy-6-(5-phosphonatoribosylamino)pyrimidine(3-) <=> NH4(+) + 5-amino-6-(5-phospho-D-ribosylamino)uracil  (intracellular)
   Genes: WESB_0232

4. 5-amino-6-(5-phosphoribitylamino)uracil:NADP+ 1'-oxidoreductase, EC 1.1.1.193
   H(+) + 5-amino-6-(5-phospho-D-ribosylamino)uracil + NADPH <=> 5-amino-6-(5-phospho-D-ribitylamino)uracil + NADP(+)  (intracellular)
   Genes: WESB_0232

5. D-ribulose 5-phosphate formate-lyase (L-3,4-dihydroxybutan-2-one 4-phosphate-forming), EC 4.1.99.12
   H(+) + 1-deoxy-L-glycero-tetrulose 4-phosphate + formate <=> D-ribulose 5-phosphate(2-)  (intracellular)
   Genes: WESB_0234

6. ATP:riboflavin 5'-phosphotransferase, EC 2.7.1.26
   H(+) + flavin mononucleotide + ADP <=> riboflavin + ATP  (intracellular)
   Genes: WESB_0455

7. 6,7-Dimethyl-8-(1-D-ribityl)lumazine:6,7-dimethyl-8-(1-D-ribityl)lumazine 2,3-butanediyltransferase, EC 2.5.1.9
   H(+) + riboflavin + 5-amino-6-(D-ribitylamino)uracil <=> H(+) + 2 6,7-dimethyl-8-(1-D-ribityl)lumazine  (intracellular)
   Genes: WESB_0233

8. 5-amino-6-(D-ribitylamino)uracil butanedionetransferase, EC 2.5.1.78, 2.5.1.9
   H(+) + 6,7-dimethyl-8-(1-D-ribityl)lumazine + 2 H2O + phosphate <=> H(+) + 1-deoxy-L-glycero-tetrulose 4-phosphate + 5-amino-6-(D-ribitylamino)uracil  (intracellular)
   Genes: WESB_0235

9. CTP:riboflavin 5'-phosphotransferase, EC 2.7.1.161
   H(+) + CDP + flavin mononucleotide <=> riboflavin + CTP(3-)  (intracellular)
   Genes: WESB_0455

Subsystem: Riboflavin metabolism